Pathway: Lipoic acid metabolism - Achromobacter sp. E1
KEGG pathway achm00785
Organism: Achromobacter sp. E1 (Prokaryotes > Bacteria > Betaproteobacteria > Achromobacter)
Genes are placed on KEGG's reference pathway by orthology. The organism may not use every step.
Only part of this genome's gene assignments is listed here.
Class: Metabolism > Metabolism of cofactors and vitamins

Lipoic acid biosynthesis, plants and bacteria, octanoyl-ACP => dihydrolipoyl-E2/H (module M00881, complete in this genome):
1) Octanoyl-[acp] => [Lipoyl-carrier protein E2]-N6-octanoyl-L-lysine. Octanoyl-[acp] + Lipoyl-carrier protein E2 <=> [Lipoyl-carrier protein E2]-N6-octanoyl-L-lysine + Acyl-carrier protein (R12427, EC 2.3.1.181). Catalysed by lipoyl(octanoyl) transferase: lipB (V6V88_26605).
2) [Lipoyl-carrier protein E2]-N6-octanoyl-L-lysine => Enzyme N6-(dihydrolipoyl)lysine. [Lipoyl-carrier protein E2]-N6-octanoyl-L-lysine + [Fe-S] cluster scaffold protein carrying a [4Fe-4S]2+ cluster + 2 S-Adenosyl-L-methionine + 2 Reduced [2Fe-2S] ferredoxin + 8 H+ <=> Enzyme N6-(dihydrolipoyl)lysine + [Fe-S] cluster scaffold protein + 2 Hydrogen sulfide + 4 Fe2+ + 2 L-Methionine + 2 5'-Deoxyadenosine + 2 Oxidized [2Fe-2S] ferredoxin (R12423, EC 2.8.1.8). Catalysed by lipoyl synthase: lipA (V6V88_26590).
3) From the substrate of step 1: Octanoyl-[acp] => [Glycine cleavage system H]-N6-octanoyl-L-lysine. Octanoyl-[acp] + Glycine cleavage system H <=> [Glycine cleavage system H]-N6-octanoyl-L-lysine + Acyl-carrier protein (R12428, EC 2.3.1.181). Catalysed by lipoyl(octanoyl) transferase: lipB.
4) [Glycine cleavage system H]-N6-octanoyl-L-lysine => Dihydrolipoylprotein. [Glycine cleavage system H]-N6-octanoyl-L-lysine + [Fe-S] cluster scaffold protein carrying a [4Fe-4S]2+ cluster + 2 S-Adenosyl-L-methionine + 2 Reduced [2Fe-2S] ferredoxin + 8 H+ <=> Dihydrolipoylprotein + [Fe-S] cluster scaffold protein + 2 Hydrogen sulfide + 4 Fe2+ + 2 L-Methionine + 2 5'-Deoxyadenosine + 2 Oxidized [2Fe-2S] ferredoxin (R12424, EC 2.8.1.8). Catalysed by lipoyl synthase: lipA.

Glycine cleavage system (module M00621, partly present):
1) Glycine + Lipoylprotein <=> [Protein]-S8-aminomethyldihydrolipoyllysine + CO2 (R03425, EC 1.4.4.2). Catalysed by glycine cleavage system P protein (glycine dehydrogenase): gcvP (V6V88_23735).
2) [Protein]-S8-aminomethyldihydrolipoyllysine + Tetrahydrofolate <=> Dihydrolipoylprotein + 5,10-Methylenetetrahydrofolate + Ammonia (R04125, EC 2.1.2.10). Catalysed by glycine cleavage system T protein (aminomethyltransferase): gcvT (V6V88_23745).
3) Dihydrolipoylprotein <=> Lipoylprotein. Reaction R03815.
4) From the substrate of step 2: Glycine + Tetrahydrofolate => Ammonia + 5,10-Methylenetetrahydrofolate. Glycine + Tetrahydrofolate + NAD+ <=> 5,10-Methylenetetrahydrofolate + Ammonia + CO2 + NADH + H+ (R01221, EC 1.4.1.27). Catalysed by glycine cleavage system P protein (glycine dehydrogenase): gcvP; glycine cleavage system T protein (aminomethyltransferase): gcvT; glycine cleavage system H protein: gcvH (V6V88_23740).

Further reactions:
* Pyruvate + Thiamin diphosphate => 2-(alpha-Hydroxyethyl)thiamine diphosphate. Pyruvate + Thiamin diphosphate <=> 2-(alpha-Hydroxyethyl)thiamine diphosphate + CO2 (R00014, EC 1.2.4.1). Catalysed by pyruvate dehydrogenase E1 component: mdeB (V6V88_06750), aceE (V6V88_11010).
* 2-(alpha-Hydroxyethyl)thiamine diphosphate + Enzyme N6-(lipoyl)lysine <=> [Dihydrolipoyllysine-residue acetyltransferase] S-acetyldihydrolipoyllysine + Thiamin diphosphate (R03270, EC 1.2.4.1). Catalysed by pyruvate dehydrogenase E1 component: mdeB, aceE.
* [Dihydrolipoyllysine-residue acetyltransferase] S-acetyldihydrolipoyllysine => Acetyl-CoA + Enzyme N6-(dihydrolipoyl)lysine. Acetyl-CoA + Enzyme N6-(dihydrolipoyl)lysine <=> CoA + [Dihydrolipoyllysine-residue acetyltransferase] S-acetyldihydrolipoyllysine (R02569, EC 2.3.1.12). Catalysed by pyruvate dehydrogenase E2 component (dihydrolipoyllysine-residue acetyltransferase): V6V88_25190.
* [Dihydrolipoyllysine-residue succinyltransferase] S-glutaryldihydrolipoyllysine => Enzyme N6-(dihydrolipoyl)lysine + Glutaryl-CoA. Glutaryl-CoA + Enzyme N6-(dihydrolipoyl)lysine <=> CoA + [Dihydrolipoyllysine-residue succinyltransferase] S-glutaryldihydrolipoyllysine (R02571, EC 2.3.1.61). Catalysed by 2-oxoglutarate dehydrogenase E2 component (dihydrolipoamide succinyltransferase): odhB (V6V88_06795).
* [Dihydrolipoyllysine-residue succinyltransferase] S-succinyldihydrolipoyllysine => Succinyl-CoA + Enzyme N6-(dihydrolipoyl)lysine. Succinyl-CoA + Enzyme N6-(dihydrolipoyl)lysine <=> CoA + [Dihydrolipoyllysine-residue succinyltransferase] S-succinyldihydrolipoyllysine (R02570, EC 2.3.1.61). Catalysed by 2-oxoglutarate dehydrogenase E2 component (dihydrolipoamide succinyltransferase): odhB.
* (R)-Lipoate => Lipoyl-AMP. ATP + (R)-Lipoate <=> Diphosphate + Lipoyl-AMP (R07770, EC 6.3.1.20). Catalysed by lipoate---protein ligase: V6V88_11720.
* Octanoic acid => [Lipoyl-carrier protein E2]-N6-octanoyl-L-lysine. ATP + Octanoic acid + Lipoyl-carrier protein E2 <=> [Lipoyl-carrier protein E2]-N6-octanoyl-L-lysine + AMP + Diphosphate (R12429, EC 6.3.1.20). Catalysed by lipoate---protein ligase: V6V88_11720.
* (R)-Lipoate => Lipoylprotein. ATP + (R)-Lipoate + Glycine cleavage system H <=> Lipoylprotein + AMP + Diphosphate (R12433, EC 6.3.1.20). Catalysed by lipoate---protein ligase: V6V88_11720.
* Dihydrolipoate => Dihydrolipoyl-AMP. ATP + Dihydrolipoate <=> Dihydrolipoyl-AMP + Diphosphate (R12434). Catalysed by lipoate---protein ligase: V6V88_11720.
* (R)-Lipoate => Enzyme N6-(lipoyl)lysine. ATP + (R)-Lipoate + Lipoyl-carrier protein E2 <=> Enzyme N6-(lipoyl)lysine + AMP + Diphosphate (R12449, EC 6.3.1.20). Catalysed by lipoate---protein ligase: V6V88_11720.

Modules complete in this genome:
* Lipoic acid biosynthesis, plants and bacteria, octanoyl-ACP => dihydrolipoyl-E2/H (M00881)
